Pathway: Pinene, camphor and geraniol degradation - Cellulomonas sp. JZ18
KEGG pathway cej00907
Organism: Cellulomonas sp. JZ18 (Prokaryotes > Bacteria > Actinomycetota > Cellulomonas)
Projected from a reference pathway through KEGG orthologs, so not all of it need apply to this organism.
Only part of this genome's gene assignments is listed here.
Class: Metabolism > Metabolism of terpenoids and polyketides

Reactions:
  7-Methyl-3-oxo-6-octenoyl-CoA => 5-Methylhex-4-enoyl-CoA. 7-Methyl-3-oxo-6-octenoyl-CoA + CoA <=> 5-Methylhex-4-enoyl-CoA + Acetyl-CoA (R08091, EC 2.3.1.16). Catalysed by acetyl-CoA acyltransferase: GC089_09970.
  5-Methyl-3-oxo-4-hexenoyl-CoA => 3-Methylcrotonyl-CoA. 5-Methyl-3-oxo-4-hexenoyl-CoA + CoA <=> 3-Methylcrotonyl-CoA + Acetyl-CoA (R08095, EC 2.3.1.16). Catalysed by acetyl-CoA acyltransferase: GC089_09970.
